One subsystem of Eramosum.tcds.top3.gramPosN.cim8.manual (NoraBeier/cAAMsGEMs_of_SIHUMIx), a genome-scale metabolic model of an organism or community that the file does not name: 3 reactions and 1 gene.
The model file names no subsystems; reactions are grouped by the subsystem or pathway that their identifiers have in BiGG, VMH, KEGG or MetaCyc, so a group may be only a fragment of its pathway.

1. Glycine betaine demethylase
   Glycine betaine + H2O + O2 → N,N-Dimethylglycine + Formaldehyde + Hydrogen peroxide  (cytosol)
   Genes: lcl_CP036346_1_prot_QMW75375_1_2324

2. Dimethylglycine dehydrogenase
   N,N-Dimethylglycine + H2O + NAD+ ⇌ Formaldehyde + H+ + NADH + Sarcosine  (cytosol)

3. Sarcosine oxidase  tetrahydrofolate dependent
   O2 + Sarcosine + 5,6,7,8-Tetrahydrofolate → Glycine + Hydrogen peroxide + 5,10-Methylenetetrahydrofolate  (cytosol)

Subsystem: Alternate Carbon and Nitrogen source, Amines and Polyamines Metabolism